Pathway: Biosynthesis of amino acids - Wukongibacter baidiensis DY30321
KEGG pathway wbd01230
Organism: Wukongibacter baidiensis DY30321
The steps and any description are KEGG's general ones. This genome's genes are matched to them by orthology.
Only part of this genome's gene assignments is listed here.
Class: Pathway map

This map presents a modular architecture of the biosynthesis pathways of twenty amino acids, which may be viewed as consisting of the core part and its extensions. The core part is the KEGG module for conversion of three-carbon compounds from glyceraldehyde-3P to pyruvate, together with the pathways around serine and glycine. This KEGG module is the most conserved one in the KEGG MODULE database and is found in almost all the completely sequenced genomes. The extensions are the pathways containing the reaction modules RM001, RM033, RM032, and RM002 for biosynthesis of branched-chain amino acids (left) and basic amino acids (bottom), and the pathways for biosynthesis of histidine and aromatic amino acids (top right). It is interesting to note that the so-called essential amino acids that cannot be synthesized in human and other organisms generally appear in these extensions. Furthermore, the bottom extension of basic amino acids appears to be most divergent containing multiple pathways for lysine biosynthesis and multiple gene sets for arginine biosynthesis.

Reactions:
* 2-Dehydro-3-deoxy-D-arabino-heptonate 7-phosphate => 3-Dehydroquinate. 2-Dehydro-3-deoxy-D-arabino-heptonate 7-phosphate <=> 3-Dehydroquinate + Orthophosphate (R03083, EC 4.2.3.4). Catalysed by 3-dehydroquinate synthase: aroB (R9X47_20220).
* L-Methionine => S-Adenosyl-L-methionine. Orthophosphate + Diphosphate + S-Adenosyl-L-methionine <=> ATP + L-Methionine + H2O (R00177, EC 2.5.1.6). Catalysed by S-adenosylmethionine synthetase: metK (R9X47_19200).
* Carbamoyl phosphate + L-Ornithine => L-Citrulline. Carbamoyl phosphate + L-Ornithine <=> Orthophosphate + L-Citrulline (R01398, EC 2.1.3.3). Catalysed by ornithine carbamoyltransferase: argF (R9X47_07950).
